One subsystem of GCF_000203855.3_ASM20385v3_genomic (zimmmermann-kogadeeva-group/GEMsembler), a genome-scale metabolic model of an organism or community that the file does not name: 17 reactions and 3 genes.

- ATP + 2'-Deoxy-5-hydroxymethylcytidine-5'-diphosphate <-> ADP + 2'-Deoxy-5-hydroxymethylcytidine-5'-triphosphate in the cytosol. ATP:2'-deoxy-5-hydroxymethylcytidine-5'-diphosphate phosphotransferase (EC 2.7.4.6), no gene assigned. KEGG R00139; MetaNetX MNXR106405.
- ATP + UDP <-> ADP + UTP in the cytosol. ATP:UDP phosphotransferase (EC 2.7.4.6), no gene assigned. KEGG R00156; MetaNetX MNXR101935.
- ATP + NH3 + UTP -> Phosphate + 2 H+ + ADP + CTP in the cytosol. UTP:ammonia ligase(ADP-forming) (EC 6.3.4.2), encoded by NC_004567.2_429204_430790. KEGG R00571; MetaNetX MNXR96944.
- ATP + CDP <-> ADP + CTP in the cytosol. ATP:CDP phosphotransferase (EC 2.7.4.6), no gene assigned. KEGG R00570; MetaNetX MNXR101936.
- H2O + ATP + UTP + L-Glutamine -> Phosphate + 2 H+ + ADP + L-Glutamate + CTP in the cytosol. UTP:L-glutamine amido-ligase (ADP-forming) (EC 6.3.4.2), encoded by NC_004567.2_429204_430790. KEGG R00573; MetaNetX MNXR96945.
- H+ + ATP + UMP <-> ADP + UDP in the cytosol. ATP:UMP phosphotransferase (EC 2.7.4.22, 2.7.4.14, 2.7.4.5), encoded by NC_004567.2_1856887_1856168. KEGG R00158; MetaNetX MNXR105118.
- ATP + GDP <-> ADP + GTP in the cytosol. ATP:GDP phosphotransferase (EC 2.7.4.6), no gene assigned. KEGG R00330; MetaNetX MNXR96119.
- ATP + NDP <-> ADP + NTP in the cytosol. ATP:nucleoside-diphosphate phosphotransferase (EC 2.7.4.6), no gene assigned. KEGG R00331; MetaNetX MNXR106478.
- H+ + ATP + CMP -> ADP + CDP in the cytosol. ATP:CMP phosphotransferase (EC 2.7.4.22, 2.7.4.14, 2.7.4.5), encoded by NC_004567.2_1856887_1856168 or NC_004567.2_1701650_1701012. KEGG R00512; MetaNetX MNXR97047.
- ATP + IDP <-> ADP + ITP in the cytosol. ATP:IDP phosphotransferase (EC 2.7.4.6), no gene assigned. KEGG R00722; MetaNetX MNXR101941.
- ATP + dADP <-> ADP + dATP in the cytosol. ATP:dADP phosphotransferase (EC 2.7.4.6), no gene assigned. KEGG R01137; MetaNetX MNXR101940.
- H+ + ATP + dCMP <-> ADP + dCDP in the cytosol. ATP:dCMP phosphotransferase (EC 2.7.4.22, 2.7.4.14, 2.7.4.5), encoded by NC_004567.2_1856887_1856168 or NC_004567.2_1701650_1701012. KEGG R01665; MetaNetX MNXR97053.
- ATP + dCDP <-> ADP + dCTP in the cytosol. ATP:dCDP phosphotransferase (EC 2.7.4.6), no gene assigned. KEGG R02326; MetaNetX MNXR101939.
- ATP + dGDP <-> ADP + dGTP in the cytosol. ATP:dGDP phosphotransferase (EC 2.7.4.6), no gene assigned. KEGG R01857; MetaNetX MNXR96118.
- ATP + dTDP <-> ADP + TTP in the cytosol. ATP:dTDP phosphotransferase (EC 2.7.4.6), no gene assigned. KEGG R02093; MetaNetX MNXR101937.
- ATP + dUDP <-> ADP + dUTP in the cytosol. ATP:dUDP phosphotransferase (EC 2.7.4.6), no gene assigned. KEGG R02331; MetaNetX MNXR101938.
- ATP + dIDP <-> ADP + dITP in the cytosol. ATP:dIDP phosphotransferase (EC 2.7.4.6), no gene assigned. KEGG R03530; MetaNetX MNXR101934.

Genes: NC_004567.2_1856887_1856168, NC_004567.2_1701650_1701012, NC_004567.2_429204_430790

Subsystem: UTP and CTP de novo biosynthesis